Amino sugar and nucleotide sugar metabolism in Lactobacillus acidophilus
Subsystem of Lactobacillus acidophilus strain L-55 (Tjmoutinho/Lactobacillus), a genome-scale metabolic model of Lactobacillus acidophilus. It holds 12 reactions and 12 genes.
The model file names no subsystems; reactions are grouped by the subsystem or pathway that their identifiers have in BiGG, VMH, KEGG or MetaCyc, so a group may be only a fragment of its pathway.

reaction | equation | compartment | EC | gene rule | PMID
rxn02975_c: CDP-3,6-dideoxy-D-glucose 2-epimerase | CDPparatose <=> CDPtyvelose | cytosol | 5.1.3.10 | 1579__SBML_DOT8SBML_DOT__peg_._1520 or 1579__SBML_DOT8SBML_DOT__peg_._164 | -
rxn01484_c: N-Acetyl-D-glucosamine-6-phosphate amidohydrolase | H2O + N-Acetyl-D-glucosamine 6-phosphate <=> Acetate + D-Glucosamine phosphate | cytosol | 3.5.1.25 | 1579__SBML_DOT8SBML_DOT__peg_._1256 | -
rxn00552_c: D-glucosamine-6-phosphate aminohydrolase (ketol isomerizing) | H2O + D-Glucosamine phosphate => NH3 + D-fructose-6-phosphate | cytosol | 3.5.99.6 | 1579__SBML_DOT8SBML_DOT__peg_._1713 | -
rxn01485_c: D-Glucosamine 1-phosphate 1,6-phosphomutase | D-Glucosamine1-phosphate <=> D-Glucosamine phosphate | cytosol | 5.4.2.10 | 1579__SBML_DOT8SBML_DOT__peg_._257 | -
rxn02285_c: UDP-N-acetylmuramate:NADP+ oxidoreductase | NADP + UDP-MurNAc <=> NADPH + H+ + UDP-N-acetylglucosamine enolpyruvate | cytosol | 1.1.1.158, 1.3.1.98 | 1579__SBML_DOT8SBML_DOT__peg_._250 | -
rxn00461_c: Phosphoenolpyruvate:UDP-N-acetyl-D-glucosamine 1-carboxyvinyl-transferase | UDP-N-acetylglucosamine + Phosphoenolpyruvate <=> Phosphate + UDP-N-acetylglucosamine enolpyruvate | cytosol | 2.5.1.7 | 1579__SBML_DOT8SBML_DOT__peg_._1170 | -
rxn03638_c: Acetyl-CoA:D-glucosamine-1-phosphate N-acetyltransferase | Acetyl-CoA + D-Glucosamine1-phosphate => CoA + H+ + N-Acetyl-D-glucosamine1-phosphate | cytosol | 2.3.1.157 | 1579__SBML_DOT8SBML_DOT__peg_._1185 and 1579__SBML_DOT8SBML_DOT__peg_._1185 | -
rxn00293_c: UTP:N-acetyl-alpha-D-glucosamine-1-phosphate uridylyltransferase | UTP + N-Acetyl-D-glucosamine1-phosphate <=> PPi + UDP-N-acetylglucosamine | cytosol | 2.7.7.23 | (1579__SBML_DOT8SBML_DOT__peg_._1185 and 1579__SBML_DOT8SBML_DOT__peg_._1185) or (1579__SBML_DOT8SBML_DOT__peg_._224 or 1579__SBML_DOT8SBML_DOT__peg_._225) | -
rxn00292_c: UDP-N-acetyl-D-glucosamine 2-epimerase | H2O + UDP-N-acetylglucosamine => UDP + N-Acetyl-D-mannosamine | cytosol | 3.2.1.183, 5.1.3.14 | 1579__SBML_DOT8SBML_DOT__peg_._1520 or 1579__SBML_DOT8SBML_DOT__peg_._164 | -
rxn00295_c: UDP-N-acetyl-D-glucosamine 4-epimerase | UDP-N-acetylglucosamine <=> UDP-N-acetyl-D-galactosamine | cytosol | 5.1.3.2, 5.1.3.7 | 1579__SBML_DOT8SBML_DOT__peg_._984 | -
rxn00297_c: UDP-N-acetyl-D-glucosamine 2-epimerase | UDP-N-acetylglucosamine <=> UDP-N-acetyl-D-mannosamine | cytosol | 5.1.3.14 | 1579__SBML_DOT8SBML_DOT__peg_._1520 or 1579__SBML_DOT8SBML_DOT__peg_._164 | -
rxn01455_c: ATP:D-galacturonate 1-phosphotransferase | ATP + D-Galacturonate <=> ADP + H+ + D-Galacturonate 1-phosphate | cytosol | 2.7.1.44 | 1579__SBML_DOT8SBML_DOT__peg_._123 | -